Pathway: Sulfur cycle - Sphingomonas radiodurans
KEGG pathway srad01320
Organism: Sphingomonas radiodurans (Prokaryotes > Bacteria > Alphaproteobacteria > Sphingomonas)
Projected from a reference pathway through KEGG orthologs, so not all of it need apply to this organism.
Class: Pathway map

Assimilatory sulfate reduction, sulfate => H2S (module M00176, partly present)
(1) Sulfate => Adenylyl sulfate. ATP + Sulfate <=> Diphosphate + Adenylyl sulfate (R00529, EC 2.7.7.4). Catalysed by bifunctional enzyme CysN/CysC: cysN (LLW23_08420); sulfate adenylyltransferase subunit 2: cysD (LLW23_08415).
(2) Adenylyl sulfate => 3'-Phosphoadenylyl sulfate. ATP + Adenylyl sulfate <=> ADP + 3'-Phosphoadenylyl sulfate (R00509, EC 2.7.1.25). Catalysed by bifunctional enzyme CysN/CysC: cysN.
(3) 3'-Phosphoadenylyl sulfate => Sulfite. Thioredoxin + 3'-Phosphoadenylyl sulfate <=> Thioredoxin disulfide + Sulfite + Adenosine 3',5'-bisphosphate (R02021, EC 1.8.4.8). Catalysed by phosphoadenosine phosphosulfate reductase: LLW23_02830.
(4) Sulfite => Hydrogen sulfide. Hydrogen sulfide + 3 NADP+ + 3 H2O <=> Sulfite + 3 NADPH + 3 H+ (R00858, EC 1.8.1.2). Catalysed by sulfite reductase (NADPH) hemoprotein beta-component: LLW23_02820.

Further reactions
Hydrogen sulfide => L-Cysteine. O-Acetyl-L-serine + Hydrogen sulfide <=> L-Cysteine + Acetate (R00897, EC 2.5.1.47). Catalysed by cysteine synthase: LLW23_14060, cysK (LLW23_14565).

Modules complete in this genome
Cysteine biosynthesis, serine => cysteine (M00021)
